Gut microbiome atlas model msp_0221: Glycerolipid metabolism
Organism: Acidaminococcus intestini (metagenomic species pangenome msp_0221)
10 reactions.
The model file names no subsystems; reactions are grouped by the subsystem or pathway that their identifiers have in BiGG, VMH, KEGG or MetaCyc, so a group may be only a fragment of its pathway.

1. Glycerol:NAD+ oxidoreductase (rxn00763), EC 1.1.1.1, 1.1.1.2, 1.1.1.21, 1.1.1.72
   NADH + H+ + D-Glyceraldehyde → NAD + Glycerol  (cytosol)

2. Glycerol:NADP+ oxidoreductase (rxn00765), EC 1.1.1.1, 1.1.1.2, 1.1.1.21, 1.1.1.72
   NADPH + H+ + D-Glyceraldehyde → NADP + Glycerol  (cytosol)

3. D-Glyceraldehyde:NAD+ oxidoreductase (rxn01286), EC 1.2.1.3
   H2O + NAD + D-Glyceraldehyde → NADH + 2 H+ + Glycerate  (cytosol)

4. acyl-CoA:sn-glycerol-3-phosphate 1-O-acyltransferase (rxn05901), EC 2.3.1.15
   Glycerol-3-phosphate + Acyl-CoA → CoA + 1-Acyl-sn-glycerol 3-phosphate  (cytosol)

5. 1-acylglycerol-3-phosphate O-acyltransferase (rxn06140), EC 2.3.1.51
   1-Acyl-sn-glycerol 3-phosphate + Acyl-CoA → CoA + 1,2-diacyl-sn-glycerol 3-phosphate  (cytosol)

6. ATP:1,2-diacylglycerol 3-phosphotransferase (rxn06139), EC 2.7.1.107
   ATP + 1,2-Diacyl-sn-glycerol → ADP + 1,2-diacyl-sn-glycerol 3-phosphate  (cytosol)

7. 1,2-Diacyl-sn-glycerol acylhydrolase (rxn06217), EC 3.1.1.3, 3.1.1.79
   H2O + 1,2-Diacyl-sn-glycerol → Carboxylic acid + H+ + Glyceride  (cytosol)

8. UDPglucose:1,2-diacylglycerol 3-D-glucosyltransferase (rxn06219), EC 2.4.1.157
   UDP-glucose + 1,2-Diacyl-sn-glycerol ⇌ UDP + Glcbeta1->3acyl2Gro  (cytosol)

9. Diglucosyl diacylglycerol synthase (rxn06671), EC 2.4.1.-
   UDP-glucose + Glcbeta1->3acyl2Gro ⇌ UDP + Diglucosyl-diacylglycerol  (cytosol)

10. Phosphatidylglycerol:membrane-derived-oligosaccharide-D-glucose (rxn06850), EC 2.7.8.20
   Phosphatidylglycerol + Diglucosyl-diacylglycerol ⇌ 1,2-Diacyl-sn-glycerol + Glycerophosphoglycoglycerolipid  (cytosol)